One subsystem of lane122s000519_bin.2.s (franciscozorrilla/soil_auxo), a genome-scale metabolic model of an organism or community that the file does not name: 92 reactions and 46 genes.
The model file names no subsystems; reactions are grouped by the subsystem or pathway that their identifiers have in BiGG, VMH, KEGG or MetaCyc, so a group may be only a fragment of its pathway.

reaction | equation | compartment | EC | gene rule | PMID
Adenylate kinase | AMP + ATP <-> 2 ADP | cytosol | 2.7.4.3 | NODE_11_length_62380_cov_86_546153_26 | -
ADPribose diphosphatase | ADPribose + H2O -> AMP + 2 H+ + Alpha-D-Ribose 5-phosphate | cytosol | 3.6.1.13 | NODE_3_length_725751_cov_64_567532_506 | -
ATP amine hydrolysis (spontaneous) | ATP + H2O + H+ -> ITP + Ammonium | cytosol | 3.5.4.17, 3.5.4.18 | none (spontaneous) | -
Nucleoside-triphosphatase (ITP) | H2O + ITP -> H+ + IDP + Phosphate | cytosol | 3.6.1.5 | NODE_2_length_783444_cov_68_266427_163 | -
Nucleoside triphosphate pyrophosphorylase (itp) | H2O + ITP -> H+ + IMP + Diphosphate | cytosol | 3.6.1.-, 3.6.1.8, 3.6.1.9 | NODE_12_length_55288_cov_87_923475_25 or NODE_3_length_725751_cov_64_567532_42 | -
Cytidylate kinase (CMP) | ATP + CMP <-> ADP + CDP | cytosol | 2.7.4.14, 2.7.4.25 | NODE_3_length_725751_cov_64_567532_573 | -
Nucleoside-diphosphate kinase (ATP:CDP) | ATP + CDP <-> ADP + CTP | cytosol | 2.7.4.6 | NODE_3_length_725751_cov_64_567532_591 | -
Nucleoside-triphosphatase (CTP) | CTP + H2O -> CDP + H+ + Phosphate | cytosol | 3.6.1.15, 3.6.1.5 | NODE_2_length_783444_cov_68_266427_163 | -
Ribonucleoside-diphosphate reductase (CDP) | CDP + Reduced thioredoxin -> DCDP + H2O + Oxidized thioredoxin | cytosol | 1.17.4.1 | NODE_15_length_37419_cov_82_845911_25 or NODE_4_length_238119_cov_77_412310_32 or (NODE_2_length_783444_cov_68_266427_11 and NODE_2_length_783444_cov_68_266427_12 and NODE_2_length_783444_cov_68_266427_13) | -
Cytidylate kinase (dCMP) | ATP + DCMP <-> ADP + DCDP | cytosol | 2.7.4.13, 2.7.4.14, 2.7.4.25 | NODE_3_length_725751_cov_64_567532_573 | -
Nucleoside-diphosphate kinase (ATP:dCDP) | ATP + DCDP <-> ADP + DCTP | cytosol | 2.7.4.6 | NODE_3_length_725751_cov_64_567532_591 | -
Nucleoside triphosphate pyrophosphorylase (dctp) | DCTP + H2O -> DCMP + H+ + Diphosphate | cytosol | 3.6.1.12, 3.6.1.65, 3.6.1.9 | NODE_12_length_55288_cov_87_923475_25 or NODE_1_length_853921_cov_84_003566_361 or NODE_3_length_725751_cov_64_567532_212 or NODE_4_length_238119_cov_77_412310_221 | -
5'-nucleotidase (dCMP) | DCMP + H2O -> Deoxycytidine + Phosphate | cytosol | 3.1.3.5, 3.1.3.89 | NODE_6_length_203114_cov_75_862872_119 | -
Deoxycytidine deaminase | Deoxycytidine + H2O + H+ -> Deoxyuridine + Ammonium | cytosol | 3.5.4.5 | NODE_10_length_88147_cov_54_209856_74 or NODE_3_length_725751_cov_64_567532_335 | -
Deoxyuridine kinase (ATP:Deoxyuridine) | ATP + Deoxyuridine -> ADP + DUMP + H+ | cytosol | 2.7.1.145, 2.7.1.21 | NODE_1_length_853921_cov_84_003566_579 | -
5'-nucleotidase (dUMP) | DUMP + H2O -> Deoxyuridine + Phosphate | cytosol | 3.1.3.5, 3.1.3.89 | NODE_4_length_238119_cov_77_412310_61 or NODE_6_length_203114_cov_75_862872_119 | -
Deoxyuridine phosphorylase | Deoxyuridine + Phosphate <-> 2-Deoxy-D-ribose 1-phosphate + Uracil | cytosol | 2.4.2.1, 2.4.2.2, 2.4.2.3, 2.4.2.4 | NODE_1_length_853921_cov_84_003566_815 | -
Purine-nucleoside phosphorylase (Deoxyadenosine) | Deoxyadenosine + Phosphate <-> 2-Deoxy-D-ribose 1-phosphate + Adenine | cytosol | 2.4.2.1 | NODE_3_length_725751_cov_64_567532_516 or NODE_3_length_725751_cov_64_567532_719 | -
Purine-nucleoside phosphorylase (Deoxyguanosine) | Deoxyguanosine + Phosphate <-> 2-Deoxy-D-ribose 1-phosphate + Guanine | cytosol | 2.4.2.1, 2.4.2.4 | NODE_3_length_725751_cov_64_567532_516 or NODE_3_length_725751_cov_64_567532_719 | -
Purine-nucleoside phosphorylase (Deoxyinosine) | Deoxyinosine + Phosphate <-> 2-Deoxy-D-ribose 1-phosphate + Hypoxanthine | cytosol | 2.4.2.1, 2.4.2.4 | NODE_3_length_725751_cov_64_567532_516 or NODE_3_length_725751_cov_64_567532_719 | -
Thymidine phosphorylase | Phosphate + Thymidine <-> 2-Deoxy-D-ribose 1-phosphate + Thymine | cytosol | 2.4.2.2, 2.4.2.4 | NODE_1_length_853921_cov_84_003566_815 | -
Hypoxanthine phosphoribosyltransferase (Hypoxanthine) | Hypoxanthine + 5-Phospho-alpha-D-ribose 1-diphosphate -> IMP + Diphosphate | cytosol | 2.4.2.8 | NODE_12_length_55288_cov_87_923475_15 | -
Purine-nucleoside phosphorylase (Inosine) | Inosine + Phosphate <-> Hypoxanthine + Alpha-D-Ribose 1-phosphate | cytosol | 2.4.2.1, 2.4.2.15 | NODE_3_length_725751_cov_64_567532_516 or NODE_3_length_725751_cov_64_567532_719 | -
Purine-nucleoside phosphorylase (Adenosine) | Adenosine + Phosphate <-> Adenine + Alpha-D-Ribose 1-phosphate | cytosol | 2.4.2.1 | NODE_3_length_725751_cov_64_567532_516 or NODE_3_length_725751_cov_64_567532_719 | -
Adenine deaminase | Adenine + H2O + H+ -> Hypoxanthine + Ammonium | cytosol | 3.5.4.2 | NODE_2_length_783444_cov_68_266427_291 or NODE_7_length_117578_cov_88_367835_65 | -
Adenine phosphoribosyltransferase | Adenine + 5-Phospho-alpha-D-ribose 1-diphosphate -> AMP + Diphosphate | cytosol | 2.4.2.7, 2.4.2.8 | NODE_3_length_725751_cov_64_567532_127 | -
Purine-nucleoside phosphorylase (Guanosine) | Guanosine + Phosphate <-> Guanine + Alpha-D-Ribose 1-phosphate | cytosol | 2.4.2.1, 2.4.2.15 | NODE_3_length_725751_cov_64_567532_516 or NODE_3_length_725751_cov_64_567532_719 | -
Guanine deaminase | Guanine + H2O + H+ -> Ammonium + Xanthine | cytosol | 3.5.4.3 | NODE_2_length_783444_cov_68_266427_422 | -
Purine-nucleoside phosphorylase (Xanthosine) | Phosphate + Xanthosine <-> Alpha-D-Ribose 1-phosphate + Xanthine | cytosol | 2.4.2.-, 2.4.2.1 | NODE_3_length_725751_cov_64_567532_516 or NODE_3_length_725751_cov_64_567532_719 | -
Pyrimidine-nucleoside phosphorylase (uracil) | Phosphate + Uridine <-> Alpha-D-Ribose 1-phosphate + Uracil | cytosol | 2.4.2.2, 2.4.2.3 | NODE_1_length_853921_cov_84_003566_815 | -
Pyrimidine oxygenase | H+ + NADH + O2 + Uracil -> NAD+ + Ureidoacrylate peracid | cytosol | - | NODE_8_length_106862_cov_88_292288_23 | -
Peroxyureidoacrylate hydrolase | H2O + Ureidoacrylate peracid -> Carbamate + H+ + Peroxyaminoacrylate | cytosol | 3.5.1.110 | - | -
Carbamate deaminase | Carbamate + 2 H+ -> CO2 + Ammonium | cytosol | 3.5.1.110, 4.2.1.104 | none (spontaneous) | -
Peroxyaminoacrylate reductase | NADH + Peroxyaminoacrylate -> 3-Aminoacrylate + H2O + NAD+ | cytosol | - | NODE_12_length_55288_cov_87_923475_35 | -
3-aminoacrylate hydrolase | 3-Aminoacrylate + H2O + H+ -> Malonate semialdehyde + Ammonium | cytosol | 3.5.1.- | - | -
Uracil phosphoribosyltransferase | 5-Phospho-alpha-D-ribose 1-diphosphate + Uracil -> Diphosphate + UMP | cytosol | 2.4.2.9 | NODE_1_length_853921_cov_84_003566_564 or NODE_2_length_783444_cov_68_266427_195 | -
5'-nucleotidase (UMP) | H2O + UMP -> Phosphate + Uridine | cytosol | 3.1.3.5 | NODE_4_length_238119_cov_77_412310_61 or NODE_6_length_203114_cov_75_862872_119 | -
Uridine kinase  ATPUridine | ATP + Uridine -> ADP + H+ + UMP | cytosol | 2.7.1.213, 2.7.1.48 | NODE_3_length_725751_cov_64_567532_160 | -
UMP kinase | ATP + UMP <-> ADP + UDP | cytosol | 2.7.4.14, 2.7.4.22, 2.7.4.4 | NODE_2_length_783444_cov_68_266427_91 or NODE_3_length_725751_cov_64_567532_573 | -
Uridine kinase (GTP:Uridine) | GTP + Uridine -> GDP + H+ + UMP | cytosol | 2.7.1.48 | NODE_3_length_725751_cov_64_567532_160 | -
Xanthine phosphoribosyltransferase | 5-Phospho-alpha-D-ribose 1-diphosphate + Xanthine -> Diphosphate + Xanthosine 5'-phosphate | cytosol | 2.4.2.22, 2.4.2.8 | NODE_12_length_55288_cov_87_923475_36 or NODE_3_length_725751_cov_64_567532_658 | -
5'-nucleotidase (XMP) | H2O + Xanthosine 5'-phosphate -> Phosphate + Xanthosine | cytosol | 3.1.3.5 | NODE_6_length_203114_cov_75_862872_119 | -
Xanthosine hydrolase | H2O + Xanthosine -> D-Ribose + Xanthine | cytosol | 3.2.2.1 | NODE_1_length_853921_cov_84_003566_834 | -
Guanine phosphoribosyltransferase | Guanine + 5-Phospho-alpha-D-ribose 1-diphosphate -> GMP + Diphosphate | cytosol | 2.4.2.22, 2.4.2.7, 2.4.2.8 | NODE_12_length_55288_cov_87_923475_15 | -
Guanylate kinase (GMP:ATP) | ATP + GMP <-> ADP + GDP | cytosol | 2.7.4.8 | NODE_2_length_783444_cov_68_266427_173 | -
5'-nucleotidase (GMP) | GMP + H2O -> Guanosine + Phosphate | cytosol | 3.1.3.5 | NODE_6_length_203114_cov_75_862872_119 | -
Thymidylate synthase | DUMP + 5,10-Methylenetetrahydrofolate -> 7,8-Dihydrofolate + DTMP | cytosol | 2.1.1.45 | NODE_3_length_725751_cov_64_567532_688 | -
DTMP kinase | ATP + DTMP <-> ADP + DTDP | cytosol | 2.7.4.12, 2.7.4.13, 2.7.4.9 | NODE_12_length_55288_cov_87_923475_55 | -
Nucleoside-diphosphate kinase (ATP:dTDP) | ATP + DTDP <-> ADP + DTTP | cytosol | 2.7.4.6 | NODE_3_length_725751_cov_64_567532_591 | -
Nucleoside triphosphate pyrophosphorylase (dttp) | DTTP + H2O -> DTMP + H+ + Diphosphate | cytosol | 3.6.1.19, 3.6.1.9 | NODE_12_length_55288_cov_87_923475_25 | -
5'-nucleotidase (dTMP) | DTMP + H2O -> Phosphate + Thymidine | cytosol | 3.1.3.35, 3.1.3.5, 3.1.3.89 | NODE_4_length_238119_cov_77_412310_61 or NODE_6_length_203114_cov_75_862872_119 | -
Thymidine kinase (ATP:thymidine) | ATP + Thymidine -> ADP + DTMP + H+ | cytosol | 2.7.1.145, 2.7.1.21 | NODE_1_length_853921_cov_84_003566_579 | -
Uridylate kinase (dUMP) | ATP + DUMP <-> ADP + DUDP | cytosol | 2.7.4.13, 2.7.4.4, 2.7.4.9 | - | -
Nucleoside-diphosphate kinase (ATP:dUDP) | ATP + DUDP <-> ADP + DUTP | cytosol | 2.7.4.6 | NODE_3_length_725751_cov_64_567532_591 | -
Nucleoside triphosphate pyrophosphorylase (ctp) | CTP + H2O -> CMP + H+ + Diphosphate | cytosol | 3.6.1.65, 3.6.1.8, 3.6.1.9 | NODE_12_length_55288_cov_87_923475_25 or NODE_1_length_853921_cov_84_003566_361 or NODE_3_length_725751_cov_64_567532_212 or NODE_4_length_238119_cov_77_412310_221 | -
Ribonucleoside triphosphate reductase  CTP | CTP + Reduced thioredoxin -> DCTP + H2O + Oxidized thioredoxin | cytosol | 1.17.4.2 | NODE_15_length_37419_cov_82_845911_25 | -
Diguanylate cyclase | 2 GTP -> Cyclic diguanosine monophosphate + 2 Diphosphate | cytosol | - | NODE_1_length_853921_cov_84_003566_281 or NODE_2_length_783444_cov_68_266427_404 or NODE_2_length_783444_cov_68_266427_762 or NODE_4_length_238119_cov_77_412310_77 | -
GTP amine hydrolysis (spontaneous) | GTP + H2O + H+ -> Ammonium + XTP | cytosol | - | none (spontaneous) | -
Nucleoside triphosphate pyrophosphorylase (xtp) | H2O + XTP -> H+ + Diphosphate + Xanthosine 5'-phosphate | cytosol | 3.6.1.-, 3.6.1.66 | NODE_3_length_725751_cov_64_567532_42 | -
Inosine hydrolase | H2O + Inosine -> Hypoxanthine + D-Ribose | cytosol | 3.2.2.1, 3.2.2.2, 3.2.2.8 | NODE_1_length_853921_cov_84_003566_834 | -
Linear diguanylate phosphodiesterase | 5-Phosphoguanylyl(3->5)guanosine + H2O -> 2 GMP + H+ | cytosol | - | - | -
Nucleoside-diphosphate kinase (ATP:GDP) | ATP + GDP <-> ADP + GTP | cytosol | 2.7.4.6 | NODE_3_length_725751_cov_64_567532_591 | -
Nucleoside-diphosphate kinase (ATP:UDP) | ATP + UDP <-> ADP + UTP | cytosol | 2.7.4.6 | NODE_3_length_725751_cov_64_567532_591 | -
Nucleoside triphosphate pyrophosphorylase (utp) | H2O + UTP -> H+ + Diphosphate + UMP | cytosol | 3.6.1.8, 3.6.1.9 | NODE_12_length_55288_cov_87_923475_25 | -
Ribonucleoside triphosphate reductase  UTP | Reduced thioredoxin + UTP -> DUTP + H2O + Oxidized thioredoxin | cytosol | 1.17.4.2 | NODE_15_length_37419_cov_82_845911_25 | -
Nicotinate-nucleotide adenylyltransferase | ATP + H+ + Nicotinate D-ribonucleotide <-> Deamino-NAD+ + Diphosphate | cytosol | 2.7.7.1, 2.7.7.18 | NODE_3_length_725751_cov_64_567532_300 | -
5'-nucleotidase (CMP) | CMP + H2O -> Cytidine + Phosphate | cytosol | 3.1.3.5, 3.1.3.91 | NODE_6_length_203114_cov_75_862872_119 | -
Cytidine deaminase | Cytidine + H2O + H+ -> Ammonium + Uridine | cytosol | 3.5.4.5 | NODE_10_length_88147_cov_54_209856_74 or NODE_3_length_725751_cov_64_567532_335 | -
ATP:cytidine 5'-phosphotransferase | ATP + Cytidine -> ADP + CMP + H+ | cytosol | 2.7.1.213, 2.7.1.48 | NODE_3_length_725751_cov_64_567532_160 | -
Cytidine kinase (GTP) | Cytidine + GTP -> CMP + GDP + H+ | cytosol | 2.7.1.213, 2.7.1.48 | NODE_3_length_725751_cov_64_567532_160 | -
5'-nucleotidase (AMP) | AMP + H2O -> Adenosine + Phosphate | cytosol | 3.1.3.5 | NODE_6_length_203114_cov_75_862872_119 | -
Adenosine kinase | Adenosine + ATP -> ADP + AMP + H+ | cytosol | 2.7.1.20, 2.7.1.74 | NODE_16_length_18201_cov_76_465626_9 | -
Nucleoside-triphosphatase (GTP) | GTP + H2O -> GDP + H+ + Phosphate | cytosol | 3.6.1.15, 3.6.1.5, 3.6.5.1, 3.6.5.2, 3.6.5.3, 3.6.5.4, 3.6.5.5, 3.6.5.6 | NODE_2_length_783444_cov_68_266427_163 | -
Nucleoside triphosphate pyrophosphorylase (gtp) | GTP + H2O -> GMP + H+ + Diphosphate | cytosol | 3.6.1.-, 3.6.1.8, 3.6.1.9 | NODE_12_length_55288_cov_87_923475_25 or NODE_3_length_725751_cov_64_567532_212 | -
Nucleoside triphosphate pyrophosphorylase (atp) | ATP + H2O -> AMP + H+ + Diphosphate | cytosol | 3.6.1.8, 3.6.1.9 | NODE_12_length_55288_cov_87_923475_25 | -
Ribonucleoside-diphosphate reductase (ADP) | ADP + Reduced thioredoxin -> DADP + H2O + Oxidized thioredoxin | cytosol | 1.17.4.1 | NODE_15_length_37419_cov_82_845911_25 or NODE_4_length_238119_cov_77_412310_32 or (NODE_2_length_783444_cov_68_266427_11 and NODE_2_length_783444_cov_68_266427_12 and NODE_2_length_783444_cov_68_266427_13) | -
Deoxyadenylate kinase | ATP + DAMP <-> ADP + DADP | cytosol | 2.7.4.11, 2.7.4.13, 2.7.4.3 | NODE_11_length_62380_cov_86_546153_26 | -
Nucleoside-diphosphate kinase (ATP:dADP) | ATP + DADP <-> ADP + DATP | cytosol | 2.7.4.6 | NODE_3_length_725751_cov_64_567532_591 | -
DATP amine hydrolysis (spontaneous) | DATP + H2O + H+ -> DITP(4-) + Ammonium | cytosol | - | none (spontaneous) | -
Nucleoside triphosphate pyrophosphorylase (ditp) | DITP(4-) + H2O -> DIMP C10H12N4O7P + H+ + Diphosphate | cytosol | 3.6.1.-, 3.6.1.66 | NODE_12_length_55288_cov_87_923475_25 or NODE_3_length_725751_cov_64_567532_42 | -
5'-nucleotidase (dIMP) | DIMP C10H12N4O7P + H2O -> Deoxyinosine + Phosphate | cytosol | - | - | -
Nucleoside triphosphate pyrophosphorylase (datp) | DATP + H2O -> DAMP + H+ + Diphosphate | cytosol | 3.6.1.19, 3.6.1.9 | NODE_12_length_55288_cov_87_923475_25 | -
5'-nucleotidase (dAMP) | DAMP + H2O -> Deoxyadenosine + Phosphate | cytosol | 3.1.3.5, 3.1.3.89 | NODE_6_length_203114_cov_75_862872_119 | -
Ribonucleoside-diphosphate reductase (GDP) | GDP + Reduced thioredoxin -> DGDP + H2O + Oxidized thioredoxin | cytosol | 1.17.4.1 | NODE_15_length_37419_cov_82_845911_25 or NODE_4_length_238119_cov_77_412310_32 or (NODE_2_length_783444_cov_68_266427_11 and NODE_2_length_783444_cov_68_266427_12 and NODE_2_length_783444_cov_68_266427_13) | -
Deoxyguanylate kinase (dGMP:ATP) | ATP + DGMP <-> ADP + DGDP | cytosol | 2.7.4.12, 2.7.4.13, 2.7.4.8 | NODE_2_length_783444_cov_68_266427_173 | -
Nucleoside-diphosphate kinase (ATP:dGDP) | ATP + DGDP <-> ADP + DGTP | cytosol | 2.7.4.6 | NODE_3_length_725751_cov_64_567532_591 | -
Nucleoside triphosphate pyrophosphorylase (dgtp) | DGTP + H2O -> DGMP + H+ + Diphosphate | cytosol | 3.6.1.-, 3.6.1.19, 3.6.1.9 | NODE_12_length_55288_cov_87_923475_25 or NODE_3_length_725751_cov_64_567532_212 | -
5'-nucleotidase (dGMP) | DGMP + H2O -> Deoxyguanosine + Phosphate | cytosol | 3.1.3.5, 3.1.3.89 | NODE_6_length_203114_cov_75_862872_119 | -
Ribonucleoside-diphosphate reductase (UDP) | Reduced thioredoxin + UDP -> DUDP + H2O + Oxidized thioredoxin | cytosol | 1.17.4.1 | NODE_15_length_37419_cov_82_845911_25 or NODE_4_length_238119_cov_77_412310_32 or (NODE_2_length_783444_cov_68_266427_11 and NODE_2_length_783444_cov_68_266427_12 and NODE_2_length_783444_cov_68_266427_13) | -
Ribonucleoside triphosphate reductase  ATP | ATP + Reduced thioredoxin -> DATP + H2O + Oxidized thioredoxin | cytosol | 1.17.4.2 | NODE_15_length_37419_cov_82_845911_25 | -
Ribonucleoside-triphosphate reductase (ATP) (flavodoxin) | ATP + Flavodoxin (reduced) - obsolete -> DATP + Flavodoxin (oxidized) - obsolete + H2O | cytosol | - | - | -
Ribonucleoside triphosphate reductase  GTP | GTP + Reduced thioredoxin -> DGTP + H2O + Oxidized thioredoxin | cytosol | 1.17.4.2 | NODE_15_length_37419_cov_82_845911_25 | -

Genes: NODE_2_length_783444_cov_68_266427_291, NODE_7_length_117578_cov_88_367835_65, NODE_11_length_62380_cov_86_546153_26, NODE_16_length_18201_cov_76_465626_9, NODE_3_length_725751_cov_64_567532_506, NODE_3_length_725751_cov_64_567532_127, NODE_10_length_88147_cov_54_209856_74, NODE_3_length_725751_cov_64_567532_335, NODE_3_length_725751_cov_64_567532_160, NODE_3_length_725751_cov_64_567532_573, NODE_2_length_783444_cov_68_266427_173, NODE_1_length_853921_cov_84_003566_281, NODE_2_length_783444_cov_68_266427_404, NODE_2_length_783444_cov_68_266427_762, NODE_4_length_238119_cov_77_412310_77, NODE_12_length_55288_cov_87_923475_55, NODE_1_length_853921_cov_84_003566_579, NODE_1_length_853921_cov_84_003566_815, NODE_2_length_783444_cov_68_266427_422, NODE_12_length_55288_cov_87_923475_15, NODE_1_length_853921_cov_84_003566_834, NODE_3_length_725751_cov_64_567532_591, NODE_3_length_725751_cov_64_567532_300, NODE_4_length_238119_cov_77_412310_61, NODE_6_length_203114_cov_75_862872_119, NODE_2_length_783444_cov_68_266427_163, NODE_12_length_55288_cov_87_923475_25, NODE_3_length_725751_cov_64_567532_212, NODE_3_length_725751_cov_64_567532_42, NODE_1_length_853921_cov_84_003566_361, NODE_4_length_238119_cov_77_412310_221, NODE_12_length_55288_cov_87_923475_35, NODE_3_length_725751_cov_64_567532_516, NODE_3_length_725751_cov_64_567532_719, NODE_8_length_106862_cov_88_292288_23, NODE_15_length_37419_cov_82_845911_25, NODE_4_length_238119_cov_77_412310_32, NODE_2_length_783444_cov_68_266427_11, NODE_2_length_783444_cov_68_266427_12, NODE_2_length_783444_cov_68_266427_13, NODE_3_length_725751_cov_64_567532_688, NODE_2_length_783444_cov_68_266427_91, NODE_1_length_853921_cov_84_003566_564, NODE_2_length_783444_cov_68_266427_195, NODE_12_length_55288_cov_87_923475_36, NODE_3_length_725751_cov_64_567532_658

Subsystem: Nucleotide Salvage Pathway